AGORA2 Porphyromonadaceae nov ERR2221365: Ubiquinone and other terpenoid-quinone biosynthesis
Organism: Porphyromonadaceae nov ERR2221365
20 reactions and 6 genes.
Reactions are grouped by the subsystem they have in other AGORA2 strains.

- 2-Demethylmenaquinone 8 + S-Adenosyl-L-methionine => S-Adenosyl-L-homocysteine + proton + Menaquinone 8 in the cytoplasm. S-adenosylmethione:2-demthylmenaquinone methyltransferase (menaquinone 8), encoded by ERR2221365.contigs.RAST.CDS.1402.
- S-Adenosyl-L-methionine + Demethylphylloquinone <=> S-Adenosyl-L-homocysteine + proton + phylloquinone in the cytoplasm. 2-heptaprenyl-1,4-naphthoquinone methyltransferase (EC 2.1.1.163) (EC 2.1.1.-), encoded by ERR2221365.contigs.RAST.CDS.1402. MetaNetX MNXR74897.
- chorismate => 4-hydroxybenzoate + Pyruvate in the cytoplasm. Chorismate pyruvate lyase (EC 4.1.3.40), no gene assigned. MetaNetX MNXR1161.
- 4-hydroxybenzoate + all-trans-Octaprenyl diphosphate => 3-Octaprenyl-4-hydroxybenzoate + Diphosphate in the cytoplasm. Hydroxybenzoate octaprenyltransferase (EC 2.5.1.39), no gene assigned. MetaNetX MNXR55621.
- 3-Octaprenyl-4-hydroxybenzoate + proton => 2-Octaprenylphenol + Carbon dioxide in the cytoplasm. Octaprenyl-hydroxybenzoate decarboxylase (EC 4.1.1.-), no gene assigned. MetaNetX MNXR3978.
- 2-Octaprenylphenol + 2 ATP + 3 Water + Nicotinamide adenine dinucleotide => 2-Octaprenyl-6-hydroxyphenol + 2 ADP + 3 proton + Nicotinamide adenine dinucleotide - reduced + 2 hydrogenphosphate in the cytoplasm. 2-Octaprenylphenol hydroxylase (anaerobic), no gene assigned. MetaNetX MNXR3981.
- 2-Octaprenyl-6-hydroxyphenol + S-Adenosyl-L-methionine => 2-Octaprenyl-6-methoxyphenol + S-Adenosyl-L-homocysteine + proton in the cytoplasm. 2-octaprenyl-6-hydroxyphenol methylase (EC 2.1.1.222, 2.1.1.64), no gene assigned. MetaNetX MNXR3953.
- 2-Octaprenyl-6-methoxyphenol + 2 ATP + 3 Water + Nicotinamide adenine dinucleotide => 2-Octaprenyl-6-methoxy-1,4-benzoquinol + 2 ADP + 3 proton + Nicotinamide adenine dinucleotide - reduced + 2 hydrogenphosphate in the cytoplasm. 2-octaprenyl-6-methoxyphenol hydroxylase (anaerobic) (EC 1.14.13.-), no gene assigned.
- 2-Octaprenyl-6-methoxy-1,4-benzoquinol + S-Adenosyl-L-methionine => 2-Octaprenyl-3-methyl-6-methoxy- 1,4-benzoquinol + S-Adenosyl-L-homocysteine + proton in the cytoplasm. 2-Octaprenyl-6-methoxy-benzoquinol methylase (EC 2.1.1.201), no gene assigned. MetaNetX MNXR69584.
- 2-Octaprenyl-3-methyl-6-methoxy- 1,4-benzoquinol + 2 ATP + 3 Water + Nicotinamide adenine dinucleotide => 2-Octaprenyl-3-methyl-5-hydroxy-6-methoxy-1,4-benzoquinol + 2 ADP + 3 proton + Nicotinamide adenine dinucleotide - reduced + 2 hydrogenphosphate in the cytoplasm. 2-Octaprenyl-3-methyl-6-methoxy-1,4-benzoquinol hydroxylase (anaerobic) (EC 1.14.13.-), no gene assigned. MetaNetX MNXR69587.
- 2-Octaprenyl-3-methyl-5-hydroxy-6-methoxy-1,4-benzoquinol + S-Adenosyl-L-methionine => S-Adenosyl-L-homocysteine + proton + Ubiquinol-8 in the cytoplasm. 3-Dimethylubiquinonol 3-methyltransferase (EC 2.1.1.64), no gene assigned. MetaNetX MNXR1632.
- chorismate <=> Isochorismate in the cytoplasm. isochorismate synthase (EC 5.4.99.6), encoded by ERR2221365.contigs.RAST.CDS.393 or ERR2221365.contigs.RAST.CDS.393. MetaNetX MNXR3070.
- 2-Oxoglutarate + proton + Isochorismate => 2-Succinyl-5-enolpyruvyl-6-hydroxy-3-cyclohexene-1-carboxylate + Carbon dioxide in the cytoplasm. 2-succinyl-5-enolpyruvyl-6-hydroxy-3-cyclohexene-1-carboxylic-acid synthase (EC 2.2.1.9), encoded by ERR2221365.contigs.RAST.CDS.392. MetaNetX MNXR57284.
- 2-Succinyl-5-enolpyruvyl-6-hydroxy-3-cyclohexene-1-carboxylate => 2-Succinyl-6-hydroxy-2,4-cyclohexadiene-1-carboxylate + Pyruvate in the cytoplasm. 2-succinyl-6-hydroxy-2,4-cyclohexadiene-1-carboxylate synthase (EC 4.2.99.20), no gene assigned. MetaNetX MNXR57288.
- 2-Succinyl-6-hydroxy-2,4-cyclohexadiene-1-carboxylate => Water + o-Succinylbenzoate in the cytoplasm. O-succinylbenzoate-CoA synthase (EC 4.2.1.-), encoded by ERR2221365.contigs.RAST.CDS.387. MetaNetX MNXR4945.
- ATP + Coenzyme A + o-Succinylbenzoate => AMP + Diphosphate + O-Succinylbenzoyl-CoA in the cytoplasm. o-succinylbenzoate-CoA ligase (EC 6.2.1.26), encoded by ERR2221365.contigs.RAST.CDS.386. MetaNetX MNXR4944.
- proton + O-Succinylbenzoyl-CoA => 1,4-Dihydroxy-2-naphthoyl-CoA + Water in the cytoplasm. 1,4-dihydroxy-2-naphthoyl-CoA synthase, encoded by ERR2221365.contigs.RAST.CDS.388.
- O-Succinylbenzoyl-CoA => Coenzyme A + 1,4-Dihydroxy-2-naphthoate in the cytoplasm. naphthoate synthase (EC 4.1.3.36), encoded by ERR2221365.contigs.RAST.CDS.388. MetaNetX MNXR3857.
- 1,4-Dihydroxy-2-naphthoate + proton + all-trans-Octaprenyl diphosphate => 2-Demethylmenaquinol 8 + Carbon dioxide + Diphosphate in the cytoplasm. 1,4-dihydroxy-2-naphthoate octaprenyltransferase (EC 2.5.1.74), no gene assigned. MetaNetX MNXR55224.
- 2-Demethylmenaquinol 8 + S-Adenosyl-L-methionine => S-Adenosyl-L-homocysteine + proton + Menaquinol 8 in the cytoplasm. S-adenosylmethione:2-demthylmenaquinole methyltransferase (menaquinone 8) (EC 2.1.1.163), no gene assigned. MetaNetX MNXR710.